D-Glutamine and D-glutamate metabolism in an organism or community that the file does not name
Subsystem of E. coli MG1655 (complicatedZ/CGP), a genome-scale metabolic model of an organism or community that the file does not name. It holds 3 reactions and 3 genes.
The model file names no subsystems; reactions are grouped by the subsystem or pathway that their identifiers have in BiGG, VMH, KEGG or MetaCyc, so a group may be only a fragment of its pathway.

reaction | equation | compartment | EC | gene rule | PMID
rxn02286_c0: UDP-N-acetylmuramate:L-alanine ligase (ADP-forming) | ATP + L-Alanine + UDP-MurNAc -> ADP + Phosphate + H+ + UDP-N-acetylmuramoyl-L-alanine | cytosol | 6.3.2.8 | JFOAJCFA_00095 | -
rxn02008_c0: UDP-N-acetylmuramoyl-L-alanine:D-glutamate ligase(ADP-forming) | ATP + D-Glutamate + UDP-N-acetylmuramoyl-L-alanine -> ADP + Phosphate + H+ + UDP-N-acetylmuramoyl-L-alanyl-D-glutamate | cytosol | 6.3.2.9 | JFOAJCFA_00092 | -
rxn00193_c0: glutamate racemase | L-Glutamate <-> D-Glutamate | cytosol | 5.1.1.3 | JFOAJCFA_04178 | -